Pathway: Carbon metabolism - Streptococcus agalactiae 2-22 (serotype Ib)
KEGG pathway sagl01200
Organism: Streptococcus agalactiae 2-22 (serotype Ib) (Prokaryotes > Bacteria > Bacilli > Streptococcus)
Derived from the reference map by orthology, which does not show that the pathway is active here.
Class: Pathway map

Carbon metabolism is the most basic aspect of life. This map presents an overall view of central carbon metabolism, where the number of carbons is shown for each compound denoted by a circle, excluding a cofactor (CoA, CoM, THF, or THMPT) that is replaced by an asterisk. The map contains carbon utilization pathways of glycolysis (map00010), pentose phosphate pathway (map00030), and citrate cycle (map00020), and six known carbon fixation pathways (map00710 and map00720) as well as some pathways of methane metabolism (map00680). The six carbon fixation pathways are: (1) reductive pentose phosphate cycle (Calvin cycle) in plants and cyanobacteria that perform oxygenic photosynthesis, (2) reductive citrate cycle in photosynthetic green sulfur bacteria and some chemolithoautotrophs, (3) 3-hydroxypropionate bi-cycle in photosynthetic green nonsulfur bacteria, two variants of 4-hydroxybutyrate pathways in Crenarchaeota called (4) hydroxypropionate-hydroxybutyrate cycle and (5) dicarboxylate-hydroxybutyrate cycle, and (6) reductive acetyl-CoA pathway in methanogenic bacteria.

Glycolysis, core module involving three-carbon compounds (module M00002, complete in this genome):
1. Glycerone phosphate <=> D-Glyceraldehyde 3-phosphate. D-Glyceraldehyde 3-phosphate <=> Glycerone phosphate (R01015, EC 5.3.1.1). Catalysed by triosephosphate isomerase (TIM): tpiA (GBS222_0636).
2. D-Glyceraldehyde 3-phosphate <=> 3-Phospho-D-glyceroyl phosphate. D-Glyceraldehyde 3-phosphate + Orthophosphate + NAD+ <=> 3-Phospho-D-glyceroyl phosphate + NADH + H+ (R01061, EC 1.2.1.12). Catalysed by glyceraldehyde 3-phosphate dehydrogenase (phosphorylating): gap (GBS222_1489).
3. 3-Phospho-D-glyceroyl phosphate <=> 3-Phospho-D-glycerate. ATP + 3-Phospho-D-glycerate <=> ADP + 3-Phospho-D-glyceroyl phosphate (R01512, EC 2.7.2.3). Catalysed by phosphoglycerate kinase: pgk (GBS222_1487).
4. 3-Phospho-D-glycerate <=> 2-Phospho-D-glycerate. 2-Phospho-D-glycerate <=> 3-Phospho-D-glycerate (R01518, EC 5.4.2.11). Catalysed by 2,3-bisphosphoglycerate-dependent phosphoglycerate mutase: gpmA (GBS222_0637).
5. 2-Phospho-D-glycerate <=> Phosphoenolpyruvate. 2-Phospho-D-glycerate <=> Phosphoenolpyruvate + H2O (R00658, EC 4.2.1.11). Catalysed by enolase 1/2/3: eno (GBS222_0526).
6. Phosphoenolpyruvate => Pyruvate. ATP + Pyruvate <=> ADP + Phosphoenolpyruvate (R00200, EC 2.7.1.40). Catalysed by pyruvate kinase: pyk (GBS222_0786).

Pentose phosphate pathway, non-oxidative phase, fructose-6P => ribose-5P (module M00007, complete in this genome):
1. D-Fructose 6-phosphate + D-Glyceraldehyde 3-phosphate <=> D-Erythrose 4-phosphate + D-Xylulose 5-phosphate (R01067, EC 2.2.1.1). Catalysed by transketolase: GBS222_0040, GBS222_0344, GBS222_0345.
2. D-Erythrose 4-phosphate + D-Fructose 6-phosphate <=> Sedoheptulose 7-phosphate + D-Glyceraldehyde 3-phosphate. Sedoheptulose 7-phosphate + D-Glyceraldehyde 3-phosphate <=> D-Erythrose 4-phosphate + D-Fructose 6-phosphate (R08575, EC 2.2.1.2). Catalysed by transaldolase: GBS222_1529.
3. Sedoheptulose 7-phosphate + D-Glyceraldehyde 3-phosphate <=> D-Ribose 5-phosphate + D-Xylulose 5-phosphate (R01641, EC 2.2.1.1). Catalysed by transketolase: GBS222_0040, GBS222_0344, GBS222_0345.
4. D-Xylulose 5-phosphate <=> D-Ribulose 5-phosphate. D-Ribulose 5-phosphate <=> D-Xylulose 5-phosphate (R01529, EC 5.1.3.1). Catalysed by ribulose-phosphate 3-epimerase: rpe (GBS222_1497).
5. D-Ribulose 5-phosphate <=> D-Ribose 5-phosphate. D-Ribose 5-phosphate <=> D-Ribulose 5-phosphate (R01056, EC 5.3.1.6). Catalysed by ribose 5-phosphate isomerase A: rpiA (GBS222_1011).

Serine biosynthesis, glycerate-3P => serine (module M00020, complete in this genome):
1. 3-Phospho-D-glycerate => 3-Phosphonooxypyruvate. 3-Phospho-D-glycerate + NAD+ <=> 3-Phosphonooxypyruvate + NADH + H+ (R01513, EC 1.1.1.95). Catalysed by D-3-phosphoglycerate dehydrogenase / 2-oxoglutarate reductase: GBS222_1300.
2. 3-Phosphonooxypyruvate => O-Phospho-L-serine. O-Phospho-L-serine + 2-Oxoglutarate <=> 3-Phosphonooxypyruvate + L-Glutamate (R04173, EC 2.6.1.52). Catalysed by phosphoserine aminotransferase: GBS222_1302.
3. O-Phospho-L-serine => L-Serine. O-Phospho-L-serine + H2O <=> L-Serine + Orthophosphate (R00582, EC 3.1.3.3). Catalysed by phosphoserine phosphatase: serB (GBS222_0523).

Reductive pentose phosphate cycle (Calvin cycle) (module M00165, partly present):
1. CO2 + D-Ribulose 1,5-bisphosphate => 3-Phospho-D-glycerate. Reaction R00024. No gene is listed for this step.
2. 3-Phospho-D-glycerate <=> 3-Phospho-D-glyceroyl phosphate. Reaction R01512 (pgk), as in step 3 of module M00002.
3. 3-Phospho-D-glyceroyl phosphate <=> D-Glyceraldehyde 3-phosphate. Reaction R01061 (gap), as in step 2 of module M00002.
4. D-Glyceraldehyde 3-phosphate <=> Glycerone phosphate. Reaction R01015 (tpiA), as in step 1 of module M00002.
5. D-Glyceraldehyde 3-phosphate + Glycerone phosphate <=> D-Fructose 1,6-bisphosphate. D-Fructose 1,6-bisphosphate <=> Glycerone phosphate + D-Glyceraldehyde 3-phosphate (R01068, EC 4.1.2.13). Catalysed by fructose-bisphosphate aldolase, class II: fba (GBS222_0277).
6. D-Fructose 1,6-bisphosphate => D-Fructose 6-phosphate. Reaction R00762. No gene is listed for this step.
7. D-Fructose 6-phosphate + D-Glyceraldehyde 3-phosphate <=> D-Erythrose 4-phosphate + D-Xylulose 5-phosphate. Reaction R01067 (GBS222_0040, GBS222_0344, GBS222_0345), as in step 1 of module M00007.
8. D-Erythrose 4-phosphate + Glycerone phosphate => Sedoheptulose 1,7-bisphosphate. Sedoheptulose 1,7-bisphosphate <=> Glycerone phosphate + D-Erythrose 4-phosphate (R01829, EC 4.1.2.13). Catalysed by fructose-bisphosphate aldolase, class II: fba.
9. From the product of step 7: D-Erythrose 4-phosphate + D-Fructose 6-phosphate <=> Sedoheptulose 7-phosphate + D-Glyceraldehyde 3-phosphate. Reaction R08575 (GBS222_1529), as in step 2 of module M00007.
10. From the product of step 8: Sedoheptulose 1,7-bisphosphate => Sedoheptulose 7-phosphate. Reaction R01845. No gene is listed for this step.
11. Sedoheptulose 7-phosphate + D-Glyceraldehyde 3-phosphate <=> D-Ribose 5-phosphate + D-Xylulose 5-phosphate. Reaction R01641 (GBS222_0040, GBS222_0344, GBS222_0345), as in step 3 of module M00007.
12. D-Ribose 5-phosphate <=> D-Ribulose 5-phosphate. Reaction R01056 (rpiA), as in step 5 of module M00007.
13. From the product of step 11: D-Xylulose 5-phosphate <=> D-Ribulose 5-phosphate. Reaction R01529 (rpe), as in step 4 of module M00007.
14. D-Ribulose 5-phosphate => D-Ribulose 1,5-bisphosphate. Reaction R01523. No gene is listed for this step.

Glycolysis (Embden-Meyerhof pathway), glucose => pyruvate (module M00001, partly present):
1. alpha-D-Glucose => alpha-D-Glucose 6-phosphate. Reaction R01786 or R02189 or R09085. No gene is listed for this step.
2. alpha-D-Glucose 6-phosphate <=> D-Fructose 6-phosphate (R13199, EC 5.3.1.9). Catalysed by glucose-6-phosphate isomerase: pgi (GBS222_0156).
3. D-Fructose 6-phosphate => D-Fructose 1,6-bisphosphate. ATP + D-Fructose 6-phosphate <=> ADP + D-Fructose 1,6-bisphosphate (R00756, EC 2.7.1.11). Catalysed by 6-phosphofructokinase 1: pfkA (GBS222_0785).
4. D-Fructose 1,6-bisphosphate <=> Glycerone phosphate + D-Glyceraldehyde 3-phosphate. Reaction R01068 (fba), as in step 5 of module M00165.
5. Glycerone phosphate <=> D-Glyceraldehyde 3-phosphate. Reaction R01015 (tpiA), as in step 1 of module M00002.
6. D-Glyceraldehyde 3-phosphate <=> 3-Phospho-D-glyceroyl phosphate. Reaction R01061 (gap), as in step 2 of module M00002.
7. 3-Phospho-D-glyceroyl phosphate <=> 3-Phospho-D-glycerate. Reaction R01512 (pgk), as in step 3 of module M00002.
8. 3-Phospho-D-glycerate <=> 2-Phospho-D-glycerate. Reaction R01518 (gpmA), as in step 4 of module M00002.
9. 2-Phospho-D-glycerate <=> Phosphoenolpyruvate. Reaction R00658 (eno), as in step 5 of module M00002.
10. Phosphoenolpyruvate => Pyruvate. Reaction R00200 (pyk), as in step 6 of module M00002.

Semi-phosphorylative Entner-Doudoroff pathway, gluconate => glycerate-3P (module M00308, partly present):
1. D-Gluconic acid => 2-Dehydro-3-deoxy-D-gluconate. Reaction R01538. No gene is listed for this step.
2. 2-Dehydro-3-deoxy-D-gluconate => 2-Dehydro-3-deoxy-6-phospho-D-gluconate. ATP + 2-Dehydro-3-deoxy-D-gluconate <=> ADP + 2-Dehydro-3-deoxy-6-phospho-D-gluconate (R01541, EC 2.7.1.45). Catalysed by 2-dehydro-3-deoxygluconokinase: GBS222_0571.
3. 2-Dehydro-3-deoxy-6-phospho-D-gluconate <=> D-Glyceraldehyde 3-phosphate + Pyruvate (R05605, EC 4.1.2.14). Catalysed by 2-dehydro-3-deoxyphosphogluconate aldolase / (4S)-4-hydroxy-2-oxoglutarate aldolase: GBS222_1567.
4. D-Glyceraldehyde 3-phosphate <=> 3-Phospho-D-glyceroyl phosphate. Reaction R01061 (gap), as in step 2 of module M00002.
5. 3-Phospho-D-glyceroyl phosphate <=> 3-Phospho-D-glycerate. Reaction R01512 (pgk), as in step 3 of module M00002.

C4-dicarboxylic acid cycle, NADP - malic enzyme type (module M00172, partly present):
1. Phosphoenolpyruvate => Oxaloacetate. Orthophosphate + Oxaloacetate <=> H2O + Phosphoenolpyruvate + CO2 (R00345, EC 4.1.1.31). Catalysed by phosphoenolpyruvate carboxylase: ppc (GBS222_0633).
2. Oxaloacetate <=> (S)-Malate. Reaction R00343. No gene is listed for this step.
3. (S)-Malate <=> Pyruvate + CO2. Reaction R00216. No gene is listed for this step.
4. Pyruvate => Phosphoenolpyruvate. ATP + Pyruvate + Orthophosphate <=> AMP + Phosphoenolpyruvate + Diphosphate (R00206, EC 2.7.9.1). Catalysed by pyruvate, orthophosphate dikinase: ppdK (GBS222_1396).

Further reactions:
  Acetyl-CoA => Malonyl-CoA. ATP + Acetyl-CoA + HCO3- <=> ADP + Orthophosphate + Malonyl-CoA (R00742, EC 6.4.1.2). Catalysed by acetyl-CoA carboxylase, biotin carboxylase subunit: accC (GBS222_0108); acetyl-CoA carboxylase carboxyl transferase subunit alpha: accA (GBS222_0110); acetyl-CoA carboxylase carboxyl transferase subunit beta: accD (GBS222_0109); acetyl-CoA carboxylase biotin carboxyl carrier protein: accB (GBS222_0106).
  Acetoacetyl-CoA <=> Acetyl-CoA. 2 Acetyl-CoA <=> CoA + Acetoacetyl-CoA (R00238, EC 2.3.1.9). Catalysed by acetyl-CoA C-acetyltransferase: GBS222_0444.
  Glycine => L-Serine. 5,10-Methylenetetrahydrofolate + Glycine + H2O <=> Tetrahydrofolate + L-Serine (R00945, EC 2.1.2.1). Catalysed by glycine hydroxymethyltransferase: GBS222_0536, glyA (GBS222_0898).
  Glycine => Ammonia. Glycine + Tetrahydrofolate + NAD+ <=> 5,10-Methylenetetrahydrofolate + Ammonia + CO2 + NADH + H+ (R01221, EC 1.4.1.27). Catalysed by dihydrolipoyl dehydrogenase: GBS222_0752.
  Acetate <=> Acetyl phosphate. ATP + Acetate <=> ADP + Acetyl phosphate (R00315, EC 2.7.2.1). Catalysed by acetate kinase: ackA (GBS222_0317).
  Formate + Tetrahydrofolate => 10-Formyltetrahydrofolate. Tetrahydrofolate + Formate + ATP <=> ADP + Orthophosphate + 10-Formyltetrahydrofolate (R00943, EC 6.3.4.3). Catalysed by formate--tetrahydrofolate ligase: fhs (GBS222_0881).
  10-Formyltetrahydrofolate => 5,10-Methenyltetrahydrofolate. 5,10-Methenyltetrahydrofolate + H2O <=> 10-Formyltetrahydrofolate + H+ (R01655, EC 3.5.4.9). Catalysed by methylenetetrahydrofolate dehydrogenase (NADP+) / methenyltetrahydrofolate cyclohydrolase: folD (GBS222_0471).
  5,10-Methenyltetrahydrofolate => 5,10-Methylenetetrahydrofolate. 5,10-Methylenetetrahydrofolate + NADP+ <=> 5,10-Methenyltetrahydrofolate + NADPH (R01220, EC 1.5.1.5). Catalysed by methylenetetrahydrofolate dehydrogenase (NADP+) / methenyltetrahydrofolate cyclohydrolase: folD.
  Dihydrolipoylprotein => Lipoylprotein. Dihydrolipoylprotein + NAD+ <=> Lipoylprotein + NADH + H+ (R03815, EC 1.8.1.4). Catalysed by dihydrolipoyl dehydrogenase: GBS222_0752.
  L-Serine => O-Acetyl-L-serine. L-Serine + Acetyl-CoA <=> O-Acetyl-L-serine + CoA (R00586, EC 2.3.1.30). Catalysed by serine O-acetyltransferase: cysE (GBS222_0350).
  D-Ribose 5-phosphate <=> 5-Phospho-alpha-D-ribose 1-diphosphate. ATP + D-Ribose 5-phosphate <=> AMP + 5-Phospho-alpha-D-ribose 1-diphosphate (R01049, EC 2.7.6.1). Catalysed by ribose-phosphate pyrophosphokinase: prs (GBS222_0166), prs (GBS222_0920).
  Pyruvate => Acetyl-CoA. Pyruvate + CoA + NAD+ <=> Acetyl-CoA + CO2 + NADH + H+ (R00209, EC 1.2.1.104). Catalysed by pyruvate dehydrogenase E1 component subunit alpha: GBS222_0749; pyruvate dehydrogenase E1 component subunit beta: GBS222_0750; dihydrolipoyl dehydrogenase: GBS222_0752; pyruvate dehydrogenase E2 component (dihydrolipoyllysine-residue acetyltransferase): GBS222_0751.
  (S)-3-Hydroxybutanoyl-CoA <=> Acetoacetyl-CoA. (S)-3-Hydroxybutanoyl-CoA + NADP+ <=> Acetoacetyl-CoA + NADPH + H+ (R01976, EC 1.1.1.157). Catalysed by 3-hydroxybutyryl-CoA dehydrogenase: GBS222_1399.
  D-Glyceraldehyde 3-phosphate => 3-Phospho-D-glycerate. D-Glyceraldehyde 3-phosphate + NADP+ + H2O <=> 3-Phospho-D-glycerate + NADPH + H+ (R01058, EC 1.2.1.9). Catalysed by glyceraldehyde-3-phosphate dehydrogenase (NADP+): gapN (GBS222_0694).
  2-Oxoglutarate => Succinyl-CoA. 2-Oxoglutarate + CoA + NAD+ <=> Succinyl-CoA + CO2 + NADH + H+ (R08549, EC 1.2.1.105). Catalysed by dihydrolipoyl dehydrogenase: GBS222_0752.
  alpha-D-Glucose 6-phosphate <=> beta-D-Fructose 6-phosphate (R02740, EC 5.3.1.9). Catalysed by glucose-6-phosphate isomerase: pgi.
  L-Serine => Ammonia + Pyruvate. L-Serine <=> Pyruvate + Ammonia (R00220, EC 4.3.1.17). Catalysed by L-serine dehydratase: sdhB (GBS222_1737), sdhA (GBS222_1738).
  Ammonia => Carbamoyl phosphate. ATP + Ammonia + HCO3- <=> ADP + Carbamoyl phosphate + H2O (R00150, EC 2.7.2.2). Catalysed by carbamate kinase: arcC (GBS222_1717), arcC (GBS222_1759).

Modules complete in this genome:
  Serine biosynthesis, glycerate-3P => serine (M00020)
  Glycolysis, core module involving three-carbon compounds (M00002)
  PRPP biosynthesis, ribose-5P => PRPP (M00005)
  Pentose phosphate pathway, non-oxidative phase, fructose-6P => ribose-5P (M00007)
  Pyruvate oxidation, pyruvate => acetyl-CoA (M00307)
